iPiccel952 (pnnl/p_celeri_GEM): genome-scale metabolic model of an organism or community that the file does not name
File iPiccel952.xml in the GitHub repository pnnl/p_celeri_GEM.

The model has 3525 reactions, 2973 metabolites and 954 genes. Metabolites by compartment: chloroplast 1345, cytosol 1050, mitochondrion 245, extracellular space 150, peroxisome 71, endoplasmic reticulum 49, thylakoid lumen 41, nucleus 17, Golgi apparatus 5.

Subsystems (reactions, genes):
- Fatty acid metabolism: 1700, 59
- Reactions with no subsystem: 188, 370
- Glycerolipid metabolism: 142, 44
- Transport, extracellular: 138, 21
- Nucleotide metabolism: 132, 79
- Extracellular exchange: 125, 0
- Transport, chloroplast: 92, 24
- Transport, mitochondrial: 84, 26
- Cofactor and Prosthetic Group Biosynthesis: 62, 45
- Alternate Carbon Metabolism: 51, 39
- Valine, leucine and isoleucine metabolism: 51, 40
- Miscellaneous: 49, 17
- Biosynthesis of steroids: 46, 32
- Porphyrin and chlorophyll metabolism: 46, 40
- Cysteine and methionine metabolism: 45, 36
- Arginine and proline metabolism: 42, 25
- Glycerophospholipid metabolism: 34, 22
- Pyruvate metabolism: 33, 35
- Phenylalanine, tyrosine and tryptophan biosynthesis: 32, 33
- Transport, glyoxysome: 31, 13
- Glycine, serine and threonine metabolism: 29, 29
- Glycolysis / Gluconeogenesis: 29, 41
- glycan metabolism: 28, 21
- Nitrogen metabolism: 23, 29
- Carotenoid biosynthesis: 22, 12
- Histidine metabolism: 20, 11
- Pentose phosphate pathway: 20, 15
- Carbohydrate metabolism: 19, 24
- Glutamate metabolism: 18, 16
- Starch metabolism: 18, 40
- Pantothenate and CoA biosynthesis: 17, 15
- Selenoamino acid metabolism: 17, 17
- Transport, thylakoid lumen: 16, 0
- Retinol metabolism: 16, 13
- Carbon fixation: 13, 29
- TCA cycle: 13, 21
- Spectral decomposition: 12, 0
- Alanine and aspartate metabolism: 11, 21
- Glyoxylate metabolism: 11, 14
- beta-Alanine metabolism: 8, 15
- Amino sugar and nucleotide sugar metabolism: 7, 12
- Lysine metabolism: 7, 7
- Glutathione metabolism: 6, 4
- Sulfur metabolism: 6, 2
- Sphingolipid metabolism: 5, 8
- Terpenoid metabolism: 4, 2
- Oxidative phosphorylation: 3, 10
- Methane metabolism: 1, 0
- Transport, cytosol: 1, 0
- Biomass and maintenance: 1, 0
- Transport, peroxisomal: 1, 0

Biomass reaction Biomass_Picre_Auto: 0.644624 L-Alanine [cytosol] + 0.00524349 L-Arginine [cytosol] + 0.459412 L-Asparagine [cytosol] + 0.459412 L-Aspartate [cytosol] + 0.090706 L-Cysteine [cytosol] + 0.196586 L-Glutamine [cytosol] + 0.581381 L-Glutamate [cytosol] + 0.561971 Glycine [cytosol] + 0.0860353 L-Histidine [cytosol] + 0.206591 L-Isoleucine [cytosol] + 0.497475 L-Leucine [cytosol] + 0.290989 L-Lysine [cytosol] + 0.0834407 L-Methionine [cytosol] + 0.218721 L-Phenylalanine [cytosol] + 0.297963 L-Proline [cytosol] + 0.34612 L-Serine [cytosol] + 0.292045 L-Threonine [cytosol] + 0.0596586 L-Tryptophan [cytosol] + 0.165478 L-Tyrosine [cytosol] + 0.343847 L-Valine [cytosol] + 0.0337488 CTP [cytosol] + 0.0337488 GTP [cytosol] + 0.0396182 UTP [cytosol] + 0.00451243 dATP [cytosol] + 0.00384392 dCTP [cytosol] + 0.00384392 dGTP [cytosol] + 0.00451243 dTTP [cytosol] + 0.129803 starch n=300 repeat units (80 repeat units amylose, 220 repeat units amylopectin, corresponds to maize starch) [chloroplast] + 0.365007 D-Mannose [cytosol] + 0.276221 D-Galactose [cytosol] + 0.0947044 D-Ribose [cytosol] + 0.0527276 Chlorophyll a [thylakoid lumen] + 0.017305 Chlorophyll b [thylakoid lumen] + 0.000608935 alpha-Carotene [chloroplast] + 0.000121787 Antheraxanthin [thylakoid lumen] + 0.00170502 beta-Carotene [thylakoid lumen] + 0.000791616 Loroxanthin [thylakoid lumen] + 0.00152234 Lutein [thylakoid lumen] + 0.000669829 Neoxanthin [thylakoid lumen] + 0.000426255 Violaxanthin [thylakoid lumen] + 0.000365361 Zeaxanthin [thylakoid lumen] + 0.000794014 12dgr160160 [chloroplast] + 0.00157218 1,2-Diacyl-sn-glycerol (1-hexadecanoyl,2-(9Z)-octadecenoyl, 16:0/18:1(9Z)) [chloroplast] + 0.0105389 12dgr1601826Z9Z [chloroplast] + 0.000244846 12dgr1601829Z12Z [chloroplast] + 0.00234457 12dgr1601836Z9Z12Z [chloroplast] + 0.000778296 12dgr1601839Z12Z15Z [chloroplast] + 0.00317244 12dgr1616Z1839Z12Z15Z [chloroplast] + 0.00335821 12dgr1619Z1829Z12Z [chloroplast] + 0.000366081 12dgr1619Z1839Z12Z15Z [chloroplast] + 0.00135416 12dgr180160 [chloroplast] + 0.000228301 12dgr1801829Z12Z [cytosol] + 0.000478692 12dgr1819Z1829Z12Z [chloroplast] + 0.00120075 12dgr1829Z12Z1839Z12Z15Z [chloroplast] + 0.000465904 12dgr1839Z12Z15Z1839Z12Z15Z [chloroplast] + 0.00128772 crm160160 [endoplasmic reticulum] + 2.92164e-05 crm160180 [endoplasmic reticulum] + 0.00164584 crm170250(O) [endoplasmic reticulum] + 6.60694e-05 crm180240 [endoplasmic reticulum] + 0.000119168 crm180260 [endoplasmic reticulum] + 0.000137722 crm180260(O) [endoplasmic reticulum] + 0.000571093 crm200160 [endoplasmic reticulum] + 0.000134757 crm200220(O) [endoplasmic reticulum] + 4.5101e-05 crm2219Z1819Z(2O) [endoplasmic reticulum] + 0.000263918 1-monoacylglycerol (16:0) [cytosol] + 0.000230187 mag1829Z12Z [cytosol] + 0.00050554 mag1839Z12Z15Z [cytosol] + 0.000122562 mgdg160160 [chloroplast] + 0.000176103 mgdg1601626Z9Z [chloroplast] + 0.000259199 mgdg1601636Z9Z12Z [chloroplast] + 0.00136167 mgdg1601819Z [chloroplast] + 0.00381244 mgdg1601826Z9Z [chloroplast] + 2.65202e-05 mgdg1601829Z12Z [chloroplast] + 0.00171367 mgdg1601839Z12Z15Z [chloroplast] + 0.00033139 mgdg1619Z1829Z12Z [chloroplast] + 0.000378448 mgdg1619Z1839Z12Z15Z [chloroplast] + 0.000128804 mgdg1819Z1829Z12Z [chloroplast] + 6.38e-05 mgdg1829Z12Z140 [chloroplast] + 0.00226692 mgdg1829Z12Z1626Z9Z [chloroplast] + 0.000548861 mgdg1829Z12Z1839Z12Z15Z [chloroplast] + 0.00659397 mgdg1836Z9Z12Z1636Z9Z12Z [chloroplast] + 0.00282346 mgdg1839Z12Z15Z1629Z12Z [chloroplast] + 5.13519e-05 mgdg1839Z12Z15Z1636Z9Z12Z [chloroplast] + 0.000616003 mgdg1839Z12Z15Z1839Z12Z15Z [chloroplast] + 4.75559e-05 mgdg2801426Z9Z [chloroplast] + 7.83215e-05 pail160160 [chloroplast] + 0.000552631 pail1601819Z [chloroplast] + 0.00701629 pail16018212Z15Z [chloroplast] + 0.000146935 pail1601823Z6Z [chloroplast] + 0.000168977 pail1601826Z9Z [chloroplast] + 0.000198809 pail1601829Z12Z [chloroplast] + 0.00121551 pail1601836Z9Z12Z [chloroplast] + 3.25164e-05 pail1601839Z12Z15Z [chloroplast] + 0.000731316 pail1619Z2246Z9Z12Z15Z [chloroplast] + 4.81717e-05 pail1802219Z [chloroplast] + 0.000318638 pail1819Z2219Z [chloroplast] + 1.76268e-05 pail1839Z12Z15Z1839Z12Z15Z [chloroplast] + 0.00102098 pail1839Z12Z15Z2219Z [chloroplast] + 0.000216309 pail1839Z12Z15Z2239Z12Z15Z [chloroplast] + 0.000488749 pail1839Z12Z15Z2249Z12Z15Z18Z [chloroplast] + 0.00222725 pail190100 [chloroplast] + 0.000932028 pail2201839Z12Z15Z [chloroplast] + 0.00143192 pail2219Z1829Z12Z [chloroplast] + 4.1895e-05 pchol1002239Z12Z15Z [cytosol] + 0.00121182 pchol10060 [cytosol] + 1.01426e-05 pchol1102229Z12Z [cytosol] + 6.26871e-06 pchol1201839Z12Z15Z [cytosol] + 2.60063e-05 pchol12060 [cytosol] + 0.000116137 pchol1219Z60 [cytosol] + 0.000349814 pchol1402046Z9Z12Z15Z [cytosol] + 9.91975e-05 pchol1402119Z [cytosol] + 0.000348513 pchol1419Z2119Z [cytosol] + 0.000149123 pchol1601619Z [cytosol] + 0.00211035 Phosphatidylcholine (16:0/18:1(9Z)) [cytosol] + 0.0109803 pchol1601826Z9Z [cytosol] + 7.33917e-06 pchol1601829Z12Z [cytosol] + 0.00484447 pchol1601836Z9Z12Z [cytosol] + 1.16163e-05 pchol17080 [cytosol] + 8.46554e-05 pchol1719Z160 [cytosol] + 0.00176779 pchol1719Z1719Z [cytosol] + 1.37181e-05 pchol1719Z1819Z [cytosol] + 0.000167325 pchol1719Z1829Z12Z [cytosol] + 9.34976e-05 pchol1719Z2039Z12Z15Z [cytosol] + 8.20902e-05 pchol180140 [cytosol] + 0.000115017 pchol1801426Z9Z [cytosol] + 0.00134177 pchol1801433Z6Z9Z [cytosol] + 0.000149055 pchol1801435Z8Z11Z [cytosol] + 9.02358e-06 pchol1801443Z6Z9Z12Z [cytosol] + 8.93042e-05 pchol1801819Z [cytosol] + 0.000605936 pchol1801829Z12Z [cytosol] + 0.0011642 pchol1801836Z9Z12Z [cytosol] + 0.000153873 pchol1801839Z12Z15Z [cytosol] + 3.55017e-05 pchol1802029Z12Z [cytosol] + 2.05565e-05 pchol1802053Z6Z9Z12Z15Z [cytosol] + 0.000805318 pchol18119Z1829Z12Z [cytosol] + 0.000452359 pchol1826Z9Z1826Z9Z [cytosol] + 0.00504614 pchol1829Z12Z1826Z9Z [cytosol] + 0.00256112 pchol1829Z12Z1829Z12Z [cytosol] + 0.00631755 pchol1839Z12Z15Z1829Z12Z [cytosol] + 0.0026913 pchol1839Z12Z15Z1839Z12Z15Z [cytosol] + 1.32143e-06 pchol1846Z9Z12Z15Z1819Z [cytosol] + 1.91211e-06 pchol2001426Z9Z [cytosol] + 2.42444e-05 pchol2001436Z9Z12Z [cytosol] + 4.87321e-05 pchol2019Z130 [cytosol] + 7.46939e-06 pchol2119Z1023Z6Z [cytosol] + 0.000333915 pchol2119Z1119Z [cytosol] + 2.06327e-05 pchol2119Z1216Z [cytosol] + 0.000145668 pchol2119Z1219Z [cytosol] + 0.00011871 pchol2119Z1226Z9Z [cytosol] + 0.00889719 pchol2226Z9Z1433Z6Z9Z [cytosol] + 0.000925844 pchol2229Z12Z1433Z6Z9Z [cytosol] + 0.000103824 pchol2401433Z6Z9Z [cytosol] + 0.000534207 pchol2419Z1216Z [cytosol] + 0.000126904 pchol2419Z1219Z [cytosol] + 7.504e-05 pchol2419Z1433Z6Z9Z [cytosol] + 2.5457e-05 pchol2426Z9Z1433Z6Z9Z [cytosol] + 7.16553e-05 pchol2501233Z6Z9Z [cytosol] + 0.00138576 pchol2619Z80 [cytosol] + 2.60264e-05 pchol2701133Z6Z9Z [cytosol] + 0.00185053 pchol813Z1023Z6Z [cytosol] + 0.00500424 pchol816Z1016Z [cytosol] + 0.00137847 pchol816Z1019Z [cytosol] + 0.00027805 pchol816Z1023Z6Z [cytosol] + 0.000352972 pchol819Z100 [cytosol] + 5.78627e-06 pe1201119Z [chloroplast] + 0.000112351 pe1502256Z9Z12Z15Z18Z [chloroplast] + 7.78227e-05 pe1601819Z [chloroplast] + 6.72791e-05 pe1601829Z12Z [chloroplast] + 0.00174971 pe1702256Z9Z12Z15Z18Z [chloroplast] + 0.000168532 phosphatidylethanolamine (18:0/18:1(9Z)) [cytosol] + 0.000299064 phosphatidylethanolamine (18:0/18:2(9Z,12Z)) [cytosol] + 7.24194e-05 phosphatidylethanolamine (18:1(11Z)/18:1(9Z)) [cytosol] + 0.000467453 pe1919Z2039Z12Z15Z [chloroplast] + 0.000126326 pe200200 [chloroplast] + 6.51314e-05 pe2039Z12Z15Z2056Z9Z12Z15Z18Z [chloroplast] + 2.47018e-05 pe2046Z9Z12Z15Z2056Z9Z12Z15Z18Z [chloroplast] + 0.000123132 pe2056Z9Z12Z15Z18Z210 [chloroplast] + 0.000608927 pe2301436Z9Z12Z [chloroplast] + 0.000150635 pe2419Z1126Z9Z [chloroplast] + 0.000126416 pe2719Z1219Z [chloroplast] + 8.86396e-05 pg100220 [chloroplast] + 3.25938e-05 pg1002419Z [chloroplast] + 7.05546e-05 pg1202236Z9Z12Z [chloroplast] + 0.000126614 pg1202239Z12Z15Z [chloroplast] + 0.00194189 pg160160 [chloroplast] + 0.00114387 pg1601619Z [chloroplast] + 0.000664131 pg1601819Z [chloroplast] + 0.000476631 pg1601829Z12Z [chloroplast] + 8.39949e-05 pg16018312Z15Z18Z [chloroplast] + 4.64908e-05 pg16112Z1839Z12Z15Z [chloroplast] + 0.000109619 pg1616Z1839Z12Z15Z [chloroplast] + 0.000591875 pg1619Z1819Z [chloroplast] + 0.00259357 pg1619Z1829Z12Z [chloroplast] + 0.00196939 pg1619Z1839Z12Z15Z [chloroplast] + 7.74606e-05 pg1719Z1716Z [chloroplast] + 4.2503e-05 pg1719Z1719Z [chloroplast] + 0.00113223 pg1719Z1829Z12Z [chloroplast] + 9.88799e-05 pg1801413Z [chloroplast] + 0.000171219 pg1801416Z [chloroplast] + 6.6274e-05 pg1801419Z [chloroplast] + 6.49523e-05 pg180160 [chloroplast] + 6.68862e-05 pg1839Z12Z15Z1829Z12Z [chloroplast] + 9.20907e-05 pg1839Z12Z15Z1839Z12Z15Z [chloroplast] + 0.000260084 Triacylglycerol (11:0/11:0/24:1(9Z)) [chloroplast] + 3.16454e-05 Triacylglycerol (11:0/11:2(3Z,6Z)/12:0) [chloroplast] + 5.13731e-05 Triacylglycerol (11:0/11:2(6Z,9Z)/12:0) [chloroplast] + 4.60005e-05 Triacylglycerol (11:0/6:0/10:2(3Z,6Z)) [chloroplast] + 0.00137793 Triacylglycerol (11:0/6:0/6:0) [chloroplast] + 0.000661542 Triacylglycerol (12:0/11:2(3Z,6Z)/11:2(3Z,6Z)) [chloroplast] + 0.000660288 Triacylglycerol (12:0/11:2(6Z,9Z)/11:2(6Z,9Z)) [chloroplast] + 6.69073e-05 Triacylglycerol (12:0/6:0/14:3(3Z,6Z,9Z)) [chloroplast] + 5.74739e-05 Triacylglycerol (12:0/6:0/16:0) [chloroplast] + 5.23029e-05 Triacylglycerol (12:0/6:0/18:0) [chloroplast] + 4.25649e-05 Triacylglycerol (12:0/9:0/11:1(9Z)) [chloroplast] + 5.05374e-05 Triacylglycerol (12:1(3Z)/11:0/11:2(3Z,6Z)) [chloroplast] + 6.97892e-05 Triacylglycerol (12:1(6Z)/11:0/11:2(3Z,6Z)) [chloroplast] + 0.00229037 Triacylglycerol (12:1(6Z)/11:0/11:2(6Z,9Z)) [chloroplast] + 0.00129778 Triacylglycerol (12:1(6Z)/11:2(3Z,6Z)/11:2(3Z,6Z)) [chloroplast] + 6.74801e-05 Triacylglycerol (12:1(6Z)/12:2(3Z,6Z)/12:2(3Z,6Z)) [chloroplast] + 0.00040473 Triacylglycerol (12:1(6Z)/12:2(3Z,6Z)/14:3(6Z,9Z,12Z)) [chloroplast] + 0.00235696 Triacylglycerol (12:1(9Z)/8:0/14:2(6Z,9Z)) [chloroplast] + 8.70106e-05 Triacylglycerol (12:1(9Z)/9:0/11:1(3Z,6Z)) [chloroplast] + 0.000521199 Triacylglycerol (14:0/10:0/12:3(3Z,6Z,9Z)) [chloroplast] + 0.000152124 Triacylglycerol (14:1(9Z)/10:0/11:3(3Z,6Z,9Z)) [chloroplast] + 0.00199848 Triacylglycerol (14:1(9Z)/11:0/11:3(3Z,6Z,9Z)) [chloroplast] + 0.000132514 Triacylglycerol (14:1(9Z)/11:1(6Z)/11:2(3Z,6Z)) [chloroplast] + 0.00831243 Triacylglycerol (14:1(9Z)/11:2(3Z,6Z)/11:2(3Z,6Z)) [chloroplast] + 6.08585e-05 Triacylglycerol (14:1(9Z)/12:2(3Z,6Z)/12:2(3Z,6Z)) [chloroplast] + 0.00489859 Triacylglycerol (14:1(9Z)/9:0/11:2(3Z,6Z)) [chloroplast] + 6.56694e-05 Triacylglycerol (14:1(9Z)/9:0/9:0) [chloroplast] + 2.70642e-05 Triacylglycerol (15:0/10:1(6Z)/11:2(3Z,6Z)) [chloroplast] + 0.000612461 Triacylglycerol (15:0/11:1(6Z)/24:0) [chloroplast] + 2.80866e-05 Triacylglycerol (15:0/11:2(3Z,6Z)/12:2(6Z,9Z) [chloroplast] + 3.12385e-05 Triacylglycerol (16:0/10:0/24:2(9Z,12Z)) [chloroplast] + 0.00305778 Triacylglycerol (16:0/11:1(9Z)/11:2(3Z,6Z)) [chloroplast] + 0.000194537 Triacylglycerol (16:0/16:0/16:0) [chloroplast] + 0.00246744 Triacylglycerol (16:0/16:0/18:2(9Z,12Z)) [chloroplast] + 0.00122137 Triacylglycerol (16:0/16:0/18:3(6Z,9Z,12Z)) [chloroplast] + 0.000299725 Triacylglycerol (16:0/16:0/22:5(6Z,9Z,12Z,15Z,18Z)) [chloroplast] + 0.000550673 Triacylglycerol (16:0/18:3(6Z9Z12Z)/18:3(6Z9Z12Z)) [chloroplast] + 6.2656e-05 Triacylglycerol (16:0/6:0/11:2(3Z6Z)) [chloroplast] + 0.000138021 Triacylglycerol (16:0/6:0/23:0) [chloroplast] + 7.40748e-05 Triacylglycerol (16:0/9:0/11:2(3Z6Z)) [chloroplast] + 8.80536e-05 Triacylglycerol (16:1(9Z)/11:2(3Z6Z)/19:0)) [chloroplast] + 8.41356e-05 Triacylglycerol (16:1(9Z)/11:2(3Z6Z)/22:0)) [chloroplast] + 0.000965905 Triacylglycerol (16:1(9Z)/16:1(9Z)/20:4(6Z9Z12Z15Z)) [chloroplast] + 0.000101731 Triacylglycerol (16:2(6Z9Z)/11:2(3Z6Z)/18:1(9Z)) [chloroplast] + 0.000255605 Triacylglycerol (17:0/14:1(9Z)/17:0) [chloroplast] + 7.46698e-05 Triacylglycerol (17:0/6:0/11:2(3Z6Z)) [chloroplast] + 3.89797e-05 Triacylglycerol (18:0/11:2(3Z6Z)/15:0) [chloroplast] + 0.00013211 Triacylglycerol (18:0/11:2(3Z6Z)/22:1(9Z)) [chloroplast] + 0.000143742 Triacylglycerol (18:0/11:2(6Z9Z)/22:1(9Z)) [chloroplast] + 0.000218576 Triacylglycerol (18:0/14:3(3Z6Z9Z)/22:4(6Z9Z12Z15Z)) [chloroplast] + 0.00035984 Triacylglycerol (18:0/16:0/16:0) [chloroplast] + 0.000294831 Triacylglycerol (18:0/16:0/18:0) [chloroplast] + 0.000115607 Triacylglycerol (18:1(9Z)/11:1(6Z)/18:1(9Z)) [chloroplast] + 2.68524e-05 Triacylglycerol (18:1(9Z)/11:2(3Z6Z)/11:2(3Z6Z)) [chloroplast] + 1.25091e-05 Triacylglycerol (18:2(9Z,12Z)/11:2(3Z6Z)/11:2(3Z6Z)) [chloroplast] + 0.000773369 Triacylglycerol (18:2(9Z,12Z)/13:0/21:1(9Z)) [chloroplast] + 7.23017e-05 Triacylglycerol (18:3(9Z12Z15Z)/11:2(3Z6Z)/22:3(9Z,12Z,15Z)) [chloroplast] + 2.77751e-05 Triacylglycerol (18:3(9Z12Z15Z)/6:0/11:2(3Z6Z)) [chloroplast] + 0.000101985 Triacylglycerol (18:3(9Z12Z15Z)/8:0/11:2(3Z6Z)) [chloroplast] + 0.000114839 Triacylglycerol (18:4(6Z,9Z,12Z,15Z)/11:2(3Z6Z)/24:0) [chloroplast] + 0.000788631 Triacylglycerol (19:0/11:2(3Z6Z)/22:6(3Z6Z9Z12Z15Z18Z) [chloroplast] + 0.000103843 Triacylglycerol (19:1(9Z)/11:2(3Z6Z)/20:5(3Z6Z9Z12Z15Z)) [chloroplast] + 9.19279e-05 Triacylglycerol (19:1(9Z)/12:0/21:1(9Z)) [chloroplast] + 3.83937e-05 Triacylglycerol (19:1(9Z)/12:2(6Z9Z)/20:2(9Z,12Z)) [chloroplast] + 0.000120918 Triacylglycerol (20:0/11:2(3Z6Z)/17:1(9Z)) [chloroplast] + 4.59861e-05 Triacylglycerol (20:3(9Z12Z15Z)/11:1(9Z)/22:6(3Z6Z9Z12Z15Z18Z)) [chloroplast] + 7.07343e-05 Triacylglycerol (20:3(9Z12Z15Z)/11:2(3Z6Z)/22:6(3Z6Z9Z12Z15Z18Z)) [chloroplast] + 2.53401e-05 Triacylglycerol (20:3(9Z12Z15Z)/11:2(3Z6Z)/23:1(9Z)) [chloroplast] + 0.00105969 Triacylglycerol (20:4(6Z9Z12Z15Z)/11:2(3Z6Z)/23:1(9Z)) [chloroplast] + 4.56152e-05 Triacylglycerol (20:4(6Z9Z12Z15Z)/13:0/20:2(9Z,12Z)) [chloroplast] + 3.14381e-05 Triacylglycerol (20:5(3Z6Z9Z12Z15Z)/11:2(3Z6Z)/22:1(9Z)) [chloroplast] + 0.000938161 Triacylglycerol (20:5(3Z6Z9Z12Z15Z)/11:2(3Z6Z)/23:1(9Z)) [chloroplast] + 4.17628e-05 Triacylglycerol (21:0/12:1(9Z)/12:1(9Z)) [chloroplast] + 0.000234932 Triacylglycerol (22:3(6Z9Z12Z)/11:2(3Z6Z)/21:1(9Z)) [chloroplast] + 0.000136809 Triacylglycerol (22:5(6Z9Z12Z15Z18Z)/11:2(3Z6Z)/21:1(9Z)) [chloroplast] + 0.000129095 Triacylglycerol (23:0/12:1(9Z)/21:1(9Z)) [chloroplast] + 6.35532e-05 Triacylglycerol (24:0/11:2(3Z6Z)/11:2(3Z6Z)) [chloroplast] + 0.000108283 Triacylglycerol (24:2(9Z12Z)/11:2(3Z6Z)/14:1(9Z)) [chloroplast] + 3.62933e-06 Triacylglycerol (25:0/10:1(6Z)/15:0) [chloroplast] + 8.6301e-05 Triacylglycerol (25:0/10:1(6Z)/17:0) [chloroplast] + 0.000101823 Triacylglycerol (25:0/11:2(3Z6Z)/11:2(3Z6Z)) [chloroplast] + 5.75726e-05 Triacylglycerol (25:0/11:2(3Z6Z)/12:3(3Z6Z9Z)) [chloroplast] + 3.47006e-05 Triacylglycerol (25:1(9Z)/10:2(3Z6Z)/11:2(3Z6Z)) [chloroplast] + 3.32113e-05 Triacylglycerol (25:1(9Z)/11:2(3Z6Z)/12:1(9Z)) [chloroplast] + 4.97735e-05 Triacylglycerol (26:0/14:2(6Z9Z)/14:3(3Z6Z9Z)) [chloroplast] + 5.83102e-05 Triacylglycerol (26:0/8:0/9:0) [chloroplast] + 3.34221e-05 Triacylglycerol (26:1(9Z)/11:1(9Z)/11:2(3Z6Z)) [chloroplast] + 0.000112906 Triacylglycerol (26:1(9Z)/11:2(3Z6Z)/11:2(3Z6Z)) [chloroplast] + 0.000167323 Triacylglycerol (27:0/11:2(3Z6Z)/11:2(3Z6Z)) [chloroplast] + 6.49649e-05 Triacylglycerol (27:1(9Z)/6:0/11:0) [chloroplast] + 3.07879e-05 Triacylglycerol (28:0/11:0/14:2(6Z9Z)) [chloroplast] + 0.00024624 Triacylglycerol (28:0/12:2(3Z6Z)/12:2(3Z6Z)) [chloroplast] + 0.00099749 Triacylglycerol (28:0/12:2(3Z6Z)/12:2(6Z9Z)) [chloroplast] + 0.00111122 Triacylglycerol (28:0/12:2(6Z9Z)/12:2(6Z9Z)) [chloroplast] + 0.000746243 Triacylglycerol (28:1(12Z)/11:2(3Z6Z)/11:2(3Z6Z)) [chloroplast] + 3.03805e-05 Triacylglycerol (28:1(9Z)/10:0/11:2(3Z6Z)) [chloroplast] + 0.000898393 Triacylglycerol (28:1(9Z)/11:2(3Z6Z)/11:2(3Z6Z)) [chloroplast] + 0.000117617 Triacylglycerol (28:1(9Z)/11:2(3Z6Z)/14:1(9Z)) [chloroplast] + 7.08828e-05 Triacylglycerol (28:1(9Z)/11:2(3Z6Z)/15:0) [chloroplast] + 0.00137243 Triacylglycerol (28:1(9Z)/12:1(6Z)/11:3(3Z6Z9Z)) [chloroplast] + 7.63122e-05 Triacylglycerol (29:0/10:1(6Z)/11:2(3Z6Z)) [chloroplast] + 0.000515328 Triacylglycerol (29:0/10:2(3Z6Z)/11:2(3Z6Z)) [chloroplast] + 6.69202e-05 Triacylglycerol (29:0/11:2(3Z6Z)/11:2(3Z6Z)) [chloroplast] + 6.99386e-05 Triacylglycerol (29:0/11:2(3Z6Z)/11:2(6Z9Z)) [chloroplast] + 0.000166167 Triacylglycerol (29:0/11:2(3Z6Z)/11:3(3Z6Z9Z)) [chloroplast] + 0.000208252 Triacylglycerol (29:0/11:2(3Z6Z)/12:1(9Z)) [chloroplast] + 0.00187123 Triacylglycerol (29:0/11:2(3Z6Z)/12:3(3Z6Z9Z)) [chloroplast] + 0.000105869 Triacylglycerol (29:0/11:2(3Z6Z)/14:0) [chloroplast] + 0.000164444 Triacylglycerol (29:0/11:2(3Z6Z)/14:1(6Z)) [chloroplast] + 0.000196434 Triacylglycerol (29:0/11:2(3Z6Z)/14:1(9Z)) [chloroplast] + 7.7962e-05 Triacylglycerol (29:0/11:2(3Z6Z)/14:2(6Z9Z)) [chloroplast] + 8.36223e-05 Triacylglycerol (29:0/11:2(3Z6Z)/14:3(3Z6Z9Z)) [chloroplast] + 0.000397538 Triacylglycerol (29:0/8:0/11:2(3Z6Z)) [chloroplast] + 3.53822e-05 Triacylglycerol (30:0/11:2(3Z6Z)/11:2(3Z6Z)) [chloroplast] + 6.40583e-07 Triacylglycerol (30:0/11:2(3Z6Z)/11:2(6Z9Z)) [chloroplast] + 0.00027591 Triacylglycerol (30:0/12:2(6Z9Z)/12:2(6Z9Z)) [chloroplast] + 6.27273e-05 Triacylglycerol (30:1(9Z)/12:2(6Z9Z)/12:2(6Z9Z)) [chloroplast] + 7.16527e-05 Triacylglycerol (4:0/10:0/11:1(9Z)) [chloroplast] + 0.00111707 Triacylglycerol (4:0/10:0/11:2(3Z6Z)) [chloroplast] + 0.0101523 Triacylglycerol (4:0/10:0/11:3(3Z6Z9Z)) [chloroplast] + 7.47934e-06 Triacylglycerol (4:0/10:1(6Z)/11:1(6Z)) [chloroplast] + 0.00024825 Triacylglycerol (4:0/10:1(9Z)/11:2(3Z6Z)) [chloroplast] + 7.8359e-05 Triacylglycerol (4:0/10:1(9Z)/22:4(6Z9Z12Z15Z)) [chloroplast] + 1.3449e-05 Triacylglycerol (4:0/11:2(3Z6Z)/12:0) [chloroplast] + 3.49569e-05 Triacylglycerol (4:0/11:2(3Z6Z)/12:1(9Z)) [chloroplast] + 0.00141027 Triacylglycerol (4:0/11:2(3Z6Z)/12:3(3Z6Z9Z)) [chloroplast] + 7.22594e-05 Triacylglycerol (4:0/11:2(3Z6Z)/21:0) [chloroplast] + 7.49596e-05 Triacylglycerol (4:0/11:2(3Z6Z)/21:1(12Z)) [chloroplast] + 2.67721e-05 Triacylglycerol (4:0/11:2(3Z6Z)/21:1(9Z)) [chloroplast] + 0.000277152 Triacylglycerol (4:0/15:0/15:0) [chloroplast] + 0.000122505 Triacylglycerol (4:0/20:0/21:19Z) [chloroplast] + 0.000151896 Triacylglycerol (4:0/20:29Z12Z/22:0) [chloroplast] + 0.000260374 Triacylglycerol (4:0/20:36Z9Z12Z/24:0) [chloroplast] + 0.000246768 Triacylglycerol (4:0/22:19Z/23:19Z) [chloroplast] + 0.000204605 Triacylglycerol (4:0/22:56Z9Z12Z15Z18Z/24:19Z) [chloroplast] + 0.000262231 Triacylglycerol (4:0/23:0/23:19Z) [chloroplast] + 0.000269412 Triacylglycerol (4:0/24:19Z/24:19Z) [chloroplast] + 0.000603218 Triacylglycerol (4:0/8:0/11:23Z6Z) [chloroplast] + 0.00188863 Triacylglycerol (4:0/8:0/11:33Z6Z9Z) [chloroplast] + 0.000198998 Triacylglycerol (4:0/9:0/10:16Z) [chloroplast] + 0.000101002 Triacylglycerol (4:0/9:0/11:23Z6Z) [chloroplast] + 2.76938e-05 Triacylglycerol (6:0/10:0/18:29Z12Z) [chloroplast] + 4.56691e-05 Triacylglycerol (6:0/8:0/11:23Z6Z) [chloroplast] + 4.37107e-05 Triacylglycerol (8:0/10:0/18:29Z12Z) [chloroplast] + 7.97941e-05 Triacylglycerol (8:0/11:23Z6Z/24:0) [chloroplast] + 4.67693e-05 Triacylglycerol (8:0/12:23Z6Z/14:19Z) [chloroplast] + 1.53522e-05 Triacylglycerol (9:0/11:23Z6Z/11:23Z6Z) [chloroplast] + 3.29717e-06 Triacylglycerol (9:0/14:33Z6Z9Z/14:33Z6Z9Z) [chloroplast] + 0.00021951 tetradecanoate (n-C14:0) [chloroplast] + 0.00021951 omega hydroxy tetradecanoate (n-C14:0) [chloroplast] + 39.2727 ATP [cytosol] + 29.89 H2O [cytosol] => 39.24 ADP [cytosol] + 39.24 H+ [cytosol] + 39.24 Phosphate [cytosol]

Biomass reaction spectral decomposition of growth room: photon (380 to 750 nm, visible spectrum) [extracellular space] => 4.11266e-05 photon (281 to 306 nm, UVB) [cytosol] + 0.0754123 photon (406 to 454 nm, indigo/blue) [thylakoid lumen] + 0.117406 photon (378 to 482 nm, violet/blue) [thylakoid lumen] + 0.0830332 photon (417 to 472 nm, indigo/blue) [chloroplast] + 0.094128 Photon (451 to 526 nm, blue/green) [chloroplast] + 0.20333 photon (608 to 666 nm, orange/red) [chloroplast] + 0.0570026 photon (659 to 684 nm, red) [thylakoid lumen] + 0.0643077 photon (662 to 691 nm, red) [thylakoid lumen]